Pathway: Secondary bile acid biosynthesis - Francisella philomiragia O#319-036
KEGG pathway fpm00121
Organism: Francisella philomiragia O#319-036 (Prokaryotes > Bacteria > other Gammaproteobacteria > Francisella)
Derived from the reference map by orthology, which does not show that the pathway is active here.
Class: Metabolism > Lipid metabolism

[Genes]
- LA56_512: linear amide C-N hydrolase, choloylglycine hydrolase family protein [K01442; EC 3.5.1.24]
